# Cyanoamino acid metabolism - Amycolatopsis sp. FBCC-B4732
KEGG pathway aprt00460
Organism: Amycolatopsis sp. FBCC-B4732 (Prokaryotes > Bacteria > Actinomycetota > Amycolatopsis)
Derived from the reference map by orthology, which does not show that the pathway is active here.
Only part of this genome's gene assignments is listed here.
Class: Metabolism > Metabolism of other amino acids

[Reactions]
* alpha-Aminopropiononitrile => Alanine. alpha-Aminopropiononitrile + 2 H2O <=> Alanine + Ammonia (R03542, EC 3.5.5.1). Catalysed by nitrilase: MUY14_26275.
* gamma-Amino-gamma-cyanobutanoate => Glutamate. gamma-Amino-gamma-cyanobutanoate + 2 H2O <=> Glutamate + Ammonia (R01887, EC 3.5.5.1). Catalysed by nitrilase: MUY14_26275.
* Dhurrin => (S)-4-Hydroxymandelonitrile. Dhurrin + H2O <=> (S)-4-Hydroxymandelonitrile + beta-D-Glucose (R10035, EC 3.2.1.21). Catalysed by beta-glucosidase: MUY14_15620, MUY14_16385, MUY14_20035, MUY14_27865, MUY14_30250, MUY14_40635, MUY14_46550; beta-glucosidase: MUY14_11585, MUY14_24235, MUY14_30240, MUY14_36230, MUY14_41935, MUY14_43575.
* Glycine <=> L-Serine. 5,10-Methylenetetrahydrofolate + Glycine + H2O <=> Tetrahydrofolate + L-Serine (R00945, EC 2.1.2.1). Catalysed by glycine hydroxymethyltransferase: MUY14_27405, MUY14_39840, MUY14_46650.
* Prunasin => Mandelonitrile. Prunasin + H2O <=> Mandelonitrile + D-Glucose (R02558, EC 3.2.1.21). Catalysed by beta-glucosidase: MUY14_15620, MUY14_16385, MUY14_20035, MUY14_27865, MUY14_30250, MUY14_40635, MUY14_46550; beta-glucosidase: MUY14_11585, MUY14_24235, MUY14_30240, MUY14_36230, MUY14_41935, MUY14_43575.
* Amygdalin => Prunasin. Prunasin + D-Glucose <=> Amygdalin + H2O (R02985, EC 3.2.1.21). Catalysed by beta-glucosidase: MUY14_15620, MUY14_16385, MUY14_20035, MUY14_27865, MUY14_30250, MUY14_40635, MUY14_46550; beta-glucosidase: MUY14_11585, MUY14_24235, MUY14_30240, MUY14_36230, MUY14_41935, MUY14_43575.
* Lotaustralin => (2R)-2-Hydroxy-2-methylbutanenitrile. Lotaustralin + H2O <=> (2R)-2-Hydroxy-2-methylbutanenitrile + beta-D-Glucose (R10039, EC 3.2.1.21). Catalysed by beta-glucosidase: MUY14_15620, MUY14_16385, MUY14_20035, MUY14_27865, MUY14_30250, MUY14_40635, MUY14_46550; beta-glucosidase: MUY14_11585, MUY14_24235, MUY14_30240, MUY14_36230, MUY14_41935, MUY14_43575.
* Linamarin => Acetone cyanohydrin. Linamarin + H2O <=> Acetone cyanohydrin + beta-D-Glucose (R10040, EC 3.2.1.21). Catalysed by beta-glucosidase: MUY14_15620, MUY14_16385, MUY14_20035, MUY14_27865, MUY14_30250, MUY14_40635, MUY14_46550; beta-glucosidase: MUY14_11585, MUY14_24235, MUY14_30240, MUY14_36230, MUY14_41935, MUY14_43575.
